A KEGG organism pathway
Organism: Salmonella enterica subsp. enterica serovar Newport USMARC-S3124.1 (Prokaryotes > Bacteria > Enterobacteria > Salmonella)
Genes are placed on KEGG's reference pathway by orthology. The organism may not use every step.

Reactions:
D-Glucose 1-phosphate => dTDP-glucose. dTTP + D-Glucose 1-phosphate <=> Diphosphate + dTDP-glucose (R02328, EC 2.7.7.24). Catalysed by glucose-1-phosphate thymidylyltransferase: SN31241_32010.
dTDP-glucose => dTDP-4-oxo-6-deoxy-D-glucose. dTDP-glucose <=> dTDP-4-oxo-6-deoxy-D-glucose + H2O (R06513, EC 4.2.1.46). Catalysed by dTDP-glucose 4,6-dehydratase: SN31241_32030, SN31241_48000.

Name of this pathway: Acarbose and validamycin biosynthesis - Salmonella enterica subsp. enterica serovar Newport USMARC-S3124.1
KEGG pathway senn00525
Class: Metabolism > Biosynthesis of other secondary metabolites
